One subsystem of Path2Models BMID000000140578, a genome-scale metabolic model of Mycobacterium sp. (strain Spyr1): 7 reactions and 50 genes.
The model assigns no subsystems; reactions are grouped by the KEGG pathway of their KEGG reaction, so a group may be only a fragment of its pathway. Arrows are two-way because the pipeline did not curate directions.

- H2O + crotonoyl-CoA(4-) ⇌ (S)-3-hydroxybutanoyl-CoA(4-) in the intracellular. (S)-3-Hydroxybutanoyl-CoA hydro-lyase (EC 4.2.1.-, 4.2.1.116, 4.2.1.17, 4.2.1.55), encoded by Mspyr1_09260 or Mspyr1_09520 or Mspyr1_10740 or Mspyr1_11390 or Mspyr1_12790 or Mspyr1_14600 or Mspyr1_14610 or Mspyr1_15520 or Mspyr1_19860 or Mspyr1_33790 or Mspyr1_36160 or Mspyr1_37030 or Mspyr1_42270 or Mspyr1_45030 or Mspyr1_45450 or Mspyr1_46770 or Mspyr1_49910.
- H(+) + NADH(2-) + acetoacetyl-CoA(4-) ⇌ (S)-3-hydroxybutanoyl-CoA(4-) + NAD(+) in the intracellular. (S)-3-Hydroxybutanoyl-CoA:NAD+ oxidoreductase (EC 1.1.1.157, 1.1.1.211, 1.1.1.35), encoded by Mspyr1_10740 or Mspyr1_06770.
- H2O + NAD(+) + 4-trimethylammoniobutanal ⇌ 2 H(+) + NADH(2-) + 4-(trimethylammonio)butanoate in the intracellular. 4-Trimethylammoniobutanal:NAD+ 1-oxidoreductase (EC 1.2.1.3, 1.2.1.47), encoded by Mspyr1_00900 or Mspyr1_09860 or Mspyr1_11810 or Mspyr1_39130 or Mspyr1_42090 or Mspyr1_43690.
- H(+) + NADH(2-) + crotonoyl-CoA(4-) ⇌ butanoyl-CoA + NAD(+) in the intracellular. Butanoyl-CoA:(acceptor) 2,3-oxidoreductase (EC 1.3.1.44, 1.3.8.1, 1.3.99.2), encoded by Mspyr1_03080 or Mspyr1_00980 or Mspyr1_03580 or Mspyr1_12830 or Mspyr1_18680 or Mspyr1_18720 or Mspyr1_18770 or Mspyr1_21640 or Mspyr1_38550 or Mspyr1_45880.
- CoA + acetoacetyl-CoA(4-) ⇌ 2 acetyl-CoA(4-) in the intracellular. Acetyl-CoA:acetyl-CoA C-acetyltransferase (EC 2.3.1.16, 2.3.1.9), encoded by Mspyr1_03430 or Mspyr1_08910 or Mspyr1_09200 or Mspyr1_10730 or Mspyr1_11920 or Mspyr1_12690 or Mspyr1_14640 or Mspyr1_17730 or Mspyr1_19320 or Mspyr1_26710 or Mspyr1_37050 or Mspyr1_37170 or Mspyr1_46830 or Mspyr1_48300.
- CO(2) + crotonoyl-CoA(4-) + a reduced electron-transfer flavoprotein ⇌ Electron-transferring flavoprotein + glutaryl-CoA(5-) in the intracellular. Glutaryl-CoA:(acceptor) 2,3-oxidoreductase (decarboxylating) (EC 1.3.8.6, 1.3.99.7), encoded by Mspyr1_39120.
- dihydrolipoylprotein + glutaryl-CoA(5-) ⇌ CoA + [Dihydrolipoyllysine-residue succinyltransferase] S-glutaryldihydrolipoyllysine in the intracellular. Glutaryl-CoA:dihydrolipoamide S-succinyltransferase (EC 2.3.1.61), encoded by Mspyr1_22670.

Subsystem: Lysine degradation